1,2-dichloroethane degradation in an organism or community that the file does not name
Subsystem of metaCyc (sthiele/pyasp), a genome-scale metabolic model of an organism or community that the file does not name. It holds 4 reactions.
The model file names no subsystems; reactions are grouped by the subsystem or pathway that their identifiers have in BiGG, VMH, KEGG or MetaCyc, so a group may be only a fragment of its pathway.

1. 1,2-Dichloroethane halidohydrolase (DHLAXANAU-RXN)
   1,2-dichloroethane: C2H4Cl2 + H2O: H2O <=> 2-chloroethanol: C2H5OCl + chloride: Cl + H+: H  (CCO-CYTOSOL)

2. Chloroacetic acid halidohydrolase (DHLBXANAU-RXN)
   chloroacetate: C2H2O2Cl + H2O: H2O <=> H+: H + glycolate: C2H3O3 + chloride: Cl  (CCO-CYTOSOL)

3. Chloroacetaldehyde:NAD+ oxidoreductase (ALDXANAU-RXN)
   chloroacetaldehyde: C2H3OCl + H2O: H2O + NAD+: C21H26N7O14P2 <=> 2 H+: H + chloroacetate: C2H2O2Cl + NADH: C21H27N7O14P2  (CCO-CYTOSOL)

4. MOXXANAU-RXN
   2-chloroethanol: C2H5OCl + an oxidized electron acceptor: <=> chloroacetaldehyde: C2H3OCl + a reduced electron acceptor: H2an oxidized electron acceptor  (CCO-CYTOSOL)